Glycine, serine and threonine metabolism in an organism or community that the file does not name
Subsystem of gapfilled_cpd10515_c0 (C-CoMP-STC/GEM-mit1002), a genome-scale metabolic model of an organism or community that the file does not name. It holds 25 reactions and 33 genes.
The model file names no subsystems; reactions are grouped by the subsystem or pathway that their identifiers have in BiGG, VMH, KEGG or MetaCyc, so a group may be only a fragment of its pathway.

1. ATP:L-aspartate 4-phosphotransferase, EC 2.7.2.4
   ATP + L-Aspartate <=> ADP + 4-Phospho-L-aspartate  (cytosol)
   Genes: 756 or 2982

2. L-Aspartate-4-semialdehyde:NADP+ oxidoreductase (phosphorylating), EC 1.2.1.11
   NADPH + H+ + 4-Phospho-L-aspartate => NADP + Phosphate + L-Aspartate4-semialdehyde  (cytosol)
   Genes: 2446 or 1308

3. L-Homoserine:NAD+ oxidoreductase, EC 1.1.1.3
   NAD + L-Homoserine <=> NADH + H+ + L-Aspartate4-semialdehyde  (cytosol)
   Genes: 2982

4. L-Homoserine:NADP+ oxidoreductase, EC 1.1.1.3
   NADP + L-Homoserine <=> NADPH + H+ + L-Aspartate4-semialdehyde  (cytosol)
   Genes: 2982

5. Aminoacetone:oxygen oxidoreductase(deaminating)(flavin-containing), EC 1.4.3.21, 1.4.3.4
   H2O + O2 + Aminoacetone => NH3 + H2O2 + 2-Oxopropanal  (cytosol)
   Genes: 2596

6. ATP:L-homoserine O-phosphotransferase, EC 2.7.1.39
   ATP + L-Homoserine => ADP + H+ + O-Phospho-L-homoserine  (cytosol)
   Genes: 2981

7. O-phospho-L-homoserine phosphate-lyase (adding water;L-threonine-forming), EC 4.2.3.1, 4.2.99.2
   H2O + O-Phospho-L-homoserine => Phosphate + L-Threonine  (cytosol)
   Genes: 2980

8. L-threonine ammonia-lyase (2-oxobutanoate-forming), EC 4.3.1.19
   L-Threonine => NH3 + 2-Oxobutyrate  (cytosol)
   Genes: 3919

9. L-Threonine:NAD+ oxidoreductase, EC 1.1.1.103
   NAD + L-Threonine <=> NADH + H+ + L-2-Amino-acetoacetate  (cytosol)
   Genes: 60

10. O-phospho-L-serine phosphohydrolase, EC 3.1.3.3
   H2O + phosphoserine => Phosphate + L-Serine  (cytosol)
   Genes: 2618

11. L-serine ammonia-lyase, EC 4.2.1.13, 4.3.1.17, 4.3.1.19
   L-Serine => NH3 + Pyruvate  (cytosol)
   Genes: (1927 and 1927) or 3333 or 3919

12. L-Serine:pyruvate aminotransferase, EC 2.6.1.51
   Pyruvate + L-Serine <=> L-Alanine + Hydroxypyruvate  (cytosol)
   Genes: 1940 or 1527

13. 5,10-Methylenetetrahydrofolate:glycine hydroxymethyltransferase, EC 2.1.2.1
   H2O + Glycine + 5-10-Methylenetetrahydrofolate <=> L-Serine + Tetrahydrofolate  (cytosol)
   Genes: 536 or 2612

14. L-serine hydro-lyase [adding 1-C-(indol-3-yl)glycerol 3-phosphate; L-tryptophan and glyceraldehyde-3-phosphate-forming], EC 4.2.1.20
   L-Serine + Indoleglycerol phosphate => H2O + L-Tryptophan + Glyceraldehyde3-phosphate  (cytosol)
   Genes: 1373 and 1372

15. L-serine hydro-lyase (adding homocysteine; L-cystathionine-forming), EC 4.2.1.22
   L-Serine + Homocysteine <=> H2O + (2R)-2-azaniumyl-4-{[(2R)-2-azaniumyl-2-carboxylatoethyl]sulfanyl}butanoate  (cytosol)

16. S-aminomethyldihydrolipoylprotein:(6S)-tetrahydrofolate aminomethyltransferase (ammonia-forming), EC 2.1.2.10
   Tetrahydrofolate + S-Aminomethyldihydrolipoylprotein => NH3 + 5-10-Methylenetetrahydrofolate + Dihydrolipolprotein  (cytosol)
   Genes: 2871 and 2872

17. glycine:lipoylprotein oxidoreductase (decarboxylating and acceptor-aminomethylating), EC 1.4.4.2
   Glycine + H+ + Lipoylprotein => CO2 + S-Aminomethyldihydrolipoylprotein  (cytosol)
   Genes: 2870

18. 3-Phospho-D-glycerate:NAD+ 2-oxidoreductase, EC 1.1.1.95
   NAD + 3-Phosphoglycerate <=> NADH + H+ + 3-Phosphonooxypyruvate  (cytosol)
   Genes: 2890 or 3933 or 3054

19. 3-Phosphoserine:2-oxoglutarate aminotransferase, EC 2.6.1.52
   2-Oxoglutarate + phosphoserine <=> L-Glutamate + 3-Phosphonooxypyruvate  (cytosol)
   Genes: 2107

20. Glycine:2-oxoglutarate aminotransferase, EC 2.6.1.4, 2.6.1.44
   2-Oxoglutarate + Glycine <=> L-Glutamate + Glyoxalate  (cytosol)

21. choline dehydrogenase, EC 1.1.1.1
   NAD + Choline <=> NADH + H+ + Betaine aldehyde  (cytosol)
   Genes: 2808 or 616 or 1394 or 3149 or 358 or 1446

22. p-cumic alcohol:NAD+ oxidoreductase, EC 1.2.1.8
   H2O + NAD + Betaine aldehyde => NADH + 2 H+ + BET  (cytosol)
   Genes: 2807

23. p-Cumic alcohol:NADP+ oxidoreductase, EC 1.2.1.8
   H2O + NADP + Betaine aldehyde => NADPH + 2 H+ + BET  (cytosol)
   Genes: 2807

24. Acetyl-CoA:glycine C-acetyltransferase, EC 2.3.1.29
   Acetyl-CoA + Glycine => CoA + L-2-Amino-acetoacetate  (cytosol)
   Genes: 59

25. glycine:oxygen oxidoreductase (deaminating), EC 1.4.3.19, 1.4.3.2, 1.4.3.3
   H2O + O2 + Glycine => NH3 + H2O2 + Glyoxalate  (cytosol)

Genes: 2807, 1927, 3333, 3919, 756, 2982, 536, 2612, 2596, 2446, 1308, 1940, 1527, 2981, 2618, 2980, 2870, 2890, 3933, 3054, 2871, 2872, 60, 2808, 616, 1394, 3149, 358, 1446, 1373, 1372, 59, 2107